Ostreococcus_'lucimarinus'_SEED_model (dengxiao01/model_contorl): Thiamine metabolism
Organism: Ostreococcus sp. 'lucimarinus'
11 reactions and 3 genes.
The model file names no subsystems; reactions are grouped by the subsystem or pathway that their identifiers have in BiGG, VMH, KEGG or MetaCyc, so a group may be only a fragment of its pathway.

- ATP + Thiamin → AMP + TPP + H+ in the cytosol_0. ATP thiamine diphosphotransferase (EC 2.7.6.2), encoded by 12109.
- ATP + TPP ⇌ ADP + Thiamin triphosphate in the cytosol_0. ATP thiamine diphosphate phosphotransferase (EC 2.7.4.15, 2.7.6.2), encoded by unknown gene.
- H2O + Thiamin triphosphate → Phosphate + TPP + H+ in the cytosol_0. Thiamin-triphosphate phosphohydrolase (EC 3.6.1.28), encoded by unknown gene.
- Phosphate + Thiamin ⇌ H2O + Thiamine phosphate in the cytosol_0. thiamin monophosphate phosphohydrolase (EC 3.1.3.-, 3.1.3.100, 3.1.3.2), encoded by unknown gene.
- Phosphate + Thiamin ⇌ H2O + Thiamine phosphate in the stroma_0. thiamin monophosphate phosphohydrolase d0 (EC 3.1.3.-, 3.1.3.100, 3.1.3.2), encoded by unknown gene.
- ATP + Toxopyrimidine → ADP + H+ + 4-Amino-5-phosphomethyl-2-methylpyrimidine in the stroma_0. ATP:4-amino-5-hydroxymethyl-2-methylpyrimidine 5-phosphotransferase (EC 2.7.1.49), encoded by 17535.
- ATP + H+ + 4-Amino-5-phosphomethyl-2-methylpyrimidine ⇌ ADP + 4-Amino-2-methyl-5-diphosphomethylpyrimidine in the stroma_0. ATP:4-amino-2-methyl-5-phosphomethylpyrimidine phosphotransferase (EC 2.7.4.7), encoded by 17535 or 17535.
- 4-Methyl-5--2-phosphoethyl-thiazole + 4-Amino-2-methyl-5-diphosphomethylpyrimidine → PPi + Thiamine phosphate in the stroma_0. 2 methyl 4 amino 5 hydroxymethylpyrimidine diphosphate 4 methyl 5 2 phosphoethyl thiazole 2 methyl 4 aminopyridine 5 methenyltransferase d0 (EC 2.5.1.3), encoded by 17535.
- S-Adenosyl-L-methionine + AIR ⇌ Formate + L-Methionine + 2 H+ + CO + 4-Amino-5-phosphomethyl-2-methylpyrimidine + 5'-Deoxyadenosine in the stroma_0. thiC gene name d0 (EC 4.1.99.17), encoded by unknown gene.
- ATP + 4-Methyl-5--2-hydroxyethyl-thiazole → ADP + H+ + 4-Methyl-5--2-phosphoethyl-thiazole in the cytosol_0. ATP:4-methyl-5-(2-hydroxyethyl)-thiazole 2-phosphotransferase (EC 2.7.1.50), encoded by unknown gene.
- Pyruvate + H+ + Glyceraldehyde3-phosphate → CO2 + 1-deoxy-D-xylulose5-phosphate in the stroma_0. 1-Deoxy-D-xylulose-5-phosphate pyruvate-lyase (carboxylating) (EC 2.2.1.7), encoded by 48774.